Pathway: Nucleotide metabolism - Mya arenaria (softshell)
KEGG pathway maea01232
Organism: Mya arenaria (softshell) (Eukaryotes > Animals > other Protostomes > Mollusks)
Genes are placed on KEGG's reference pathway by orthology. The organism may not use every step.
Only part of this genome's gene assignments is listed here.
Class: Pathway map

Adenine ribonucleotide degradation, AMP => Urate (module M00958, complete in this genome):
(1) AMP => IMP. AMP + H2O <=> IMP + Ammonia (R00181, EC 3.5.4.6). Catalysed by AMP deaminase: 128233936.
(2) IMP => Inosine. IMP + H2O <=> Inosine + Orthophosphate (R01126, EC 3.1.3.5). Catalysed by 5'-nucleotidase: 128238178.
(3) From the substrate of step 1: AMP => Adenosine. AMP + H2O <=> Adenosine + Orthophosphate (R00183, EC 3.1.3.5). Catalysed by 5'-nucleotidase: 128238178.
(4) Adenosine => Inosine. Adenosine + H2O <=> Inosine + Ammonia (R01560, EC 3.5.4.4). Catalysed by adenosine deaminase CECR1: 128206967, 128209370.
(5) Inosine <=> Hypoxanthine. Inosine + Orthophosphate <=> Hypoxanthine + alpha-D-Ribose 1-phosphate (R01863, EC 2.4.2.1). Catalysed by purine-nucleoside phosphorylase: 128243371.
(6) Hypoxanthine => Xanthine. Hypoxanthine + NAD+ + H2O <=> Xanthine + NADH + H+ (R01768, EC 1.17.1.4). Catalysed by xanthine dehydrogenase/oxidase: 128207518, 128218525, 128229779, 128241703. Alternatively: Hypoxanthine + Oxygen + H2O <=> Xanthine + Hydrogen peroxide (R01769, EC 1.17.3.2). Catalysed by xanthine dehydrogenase/oxidase: 128207518, 128218525, 128229779, 128241703.
(7) Xanthine => Urate. Xanthine + NAD+ + H2O <=> Urate + NADH + H+ (R02103, EC 1.17.1.4). Catalysed by xanthine dehydrogenase/oxidase: 128207518, 128218525, 128229779, 128241703. Alternatively: Xanthine + H2O + Oxygen <=> Urate + Hydrogen peroxide (R02107, EC 1.17.3.2). Catalysed by xanthine dehydrogenase/oxidase: 128207518, 128218525, 128229779, 128241703.

Guanine ribonucleotide biosynthesis, IMP => GDP,GTP (module M00050, complete in this genome):
(1) IMP => Xanthosine 5'-phosphate. IMP + NAD+ + H2O <=> Xanthosine 5'-phosphate + NADH + H+ (R01130, EC 1.1.1.205). Catalysed by IMP dehydrogenase: 128218523.
(2) Xanthosine 5'-phosphate => GMP. ATP + Xanthosine 5'-phosphate + Ammonia <=> AMP + Diphosphate + GMP (R01230, EC 6.3.5.2). Catalysed by GMP synthase (glutamine-hydrolysing): 128202922. Alternatively: ATP + Xanthosine 5'-phosphate + L-Glutamine + H2O <=> AMP + Diphosphate + GMP + L-Glutamate (R01231, EC 6.3.5.2). Catalysed by GMP synthase (glutamine-hydrolysing): 128202922.
(3) GMP <=> GDP. ATP + GMP <=> ADP + GDP (R00332, EC 2.7.4.8). Catalysed by guanylate kinase: 128240709.
(4) GDP <=> GTP. ATP + GDP <=> ADP + GTP (R00330, EC 2.7.4.6). Catalysed by nucleoside-diphosphate kinase: 128226509; adenylate/nucleoside-diphosphate kinase: 128238609.

Pyrimidine ribonucleotide biosynthesis, UMP => UDP/UTP,CDP/CTP (module M00052, complete in this genome):
(1) UMP <=> UDP. ATP + UMP <=> ADP + UDP (R00158, EC 2.7.4.14). Catalysed by UMP-CMP kinase: 128214263; UMP-CMP kinase 2, mitochondrial: 128229809.
(2) UDP <=> UTP. ATP + UDP <=> ADP + UTP (R00156, EC 2.7.4.6). Catalysed by nucleoside-diphosphate kinase: 128226509; adenylate/nucleoside-diphosphate kinase: 128238609.
(3) UTP => CTP. ATP + UTP + Ammonia <=> ADP + Orthophosphate + CTP (R00571, EC 6.3.4.2). Catalysed by CTP synthase: 128238500. Alternatively: ATP + UTP + L-Glutamine + H2O <=> ADP + Orthophosphate + CTP + L-Glutamate (R00573, EC 6.3.4.2). Catalysed by CTP synthase: 128238500.
(4) CTP <=> CDP. ATP + CDP <=> ADP + CTP (R00570, EC 2.7.4.6). Catalysed by nucleoside-diphosphate kinase: 128226509; adenylate/nucleoside-diphosphate kinase: 128238609.

Pyrimidine deoxyribonucleotide biosynthesis, UDP => dTTP (module M00938, complete in this genome):
(1) UDP <=> dUDP. dUDP + Thioredoxin disulfide + H2O <=> Thioredoxin + UDP (R02018, EC 1.17.4.1). Catalysed by ribonucleoside-diphosphate reductase subunit M1: 128227891.
(2) dUDP <=> dUTP. ATP + dUDP <=> ADP + dUTP (R02331, EC 2.7.4.6). Catalysed by nucleoside-diphosphate kinase: 128226509; adenylate/nucleoside-diphosphate kinase: 128238609.
(3) dUTP => dUMP. Reaction R02100.
(4) dUMP => dTMP. dUMP + 5,10-Methylenetetrahydrofolate <=> Dihydrofolate + dTMP (R02101, EC 2.1.1.45). Catalysed by thymidylate synthase: 128229734.
(5) dTMP => dTDP. ATP + dTMP <=> ADP + dTDP (R02094, EC 2.7.4.9). Catalysed by dTMP kinase: 128219842.
(6) dTDP <=> dTTP. ATP + dTDP <=> ADP + dTTP (R02093, EC 2.7.4.6). Catalysed by nucleoside-diphosphate kinase: 128226509; adenylate/nucleoside-diphosphate kinase: 128238609.

Adenine ribonucleotide biosynthesis, IMP => ADP,ATP (module M00049, complete in this genome):
(1) IMP => N6-(1,2-Dicarboxyethyl)-AMP. GTP + IMP + L-Aspartate <=> GDP + Orthophosphate + N6-(1,2-Dicarboxyethyl)-AMP (R01135, EC 6.3.4.4). Catalysed by adenylosuccinate synthase: 128209471.
(2) N6-(1,2-Dicarboxyethyl)-AMP => AMP. Reaction R01083.
(3) AMP <=> ADP. ATP + AMP <=> 2 ADP (R00127, EC 2.7.4.3). Catalysed by adenylate kinase: 128229114; adenylate/nucleoside-diphosphate kinase: 128238609. Alternatively: Nucleoside triphosphate + AMP <=> NDP + ADP (R00333, EC 2.7.4.10). Catalysed by nucleoside-triphosphate--adenylate kinase: 128213699.
(4) ADP <=> ATP. ATP + NDP <=> ADP + Nucleoside triphosphate (R00331, EC 2.7.4.6). Catalysed by nucleoside-diphosphate kinase: 128226509; adenylate/nucleoside-diphosphate kinase: 128238609.

Guanine ribonucleotide degradation, GMP => Urate (module M00959, complete in this genome):
(1) GMP => Guanosine. GMP + H2O <=> Guanosine + Orthophosphate (R01227, EC 3.1.3.5). Catalysed by 5'-nucleotidase: 128238178.
(2) Guanosine <=> Guanine. Guanosine + Orthophosphate <=> Guanine + alpha-D-Ribose 1-phosphate (R02147, EC 2.4.2.1). Catalysed by purine-nucleoside phosphorylase: 128243371.
(3) Guanine => Xanthine. Guanine + H2O <=> Xanthine + Ammonia (R01676, EC 3.5.4.3). Catalysed by guanine deaminase: 128220217.
(4) Xanthine => Urate. Reaction R02103 (128207518, 128218525, 128229779, 128241703), as in step 7 of module M00958. Alternatively: Reaction R02107 (128207518, 128218525, 128229779, 128241703), as in step 7 of module M00958.

Deoxyribonucleotide biosynthesis, ADP/GDP/CDP/UDP => dATP/dGTP/dCTP/dUTP (module M00053, partly present):
(1) ADP => dADP. dADP + Thioredoxin disulfide + H2O <=> Thioredoxin + ADP (R02017, EC 1.17.4.1). Catalysed by ribonucleoside-diphosphate reductase subunit M1: 128227891.
(2) dADP <=> dATP. ATP + dADP <=> ADP + dATP (R01137, EC 2.7.4.6). Catalysed by nucleoside-diphosphate kinase: 128226509; adenylate/nucleoside-diphosphate kinase: 128238609.
(3) New starting compound: GDP => dGDP. dGDP + Thioredoxin disulfide + H2O <=> GDP + Thioredoxin (R02019, EC 1.17.4.1). Catalysed by ribonucleoside-diphosphate reductase subunit M1: 128227891.
(4) dGDP <=> dGTP. ATP + dGDP <=> ADP + dGTP (R01857, EC 2.7.4.6). Catalysed by nucleoside-diphosphate kinase: 128226509; adenylate/nucleoside-diphosphate kinase: 128238609.
(5) New starting compound: CDP => dCDP. dCDP + Thioredoxin disulfide + H2O <=> Thioredoxin + CDP (R02024, EC 1.17.4.1). Catalysed by ribonucleoside-diphosphate reductase subunit M1: 128227891.
(6) dCDP <=> dCTP. ATP + dCDP <=> ADP + dCTP (R02326, EC 2.7.4.6). Catalysed by nucleoside-diphosphate kinase: 128226509; adenylate/nucleoside-diphosphate kinase: 128238609.
(7) New starting compound: UDP <=> dUDP. Reaction R02018 (128227891), as in step 1 of module M00938.
(8) dUDP <=> dUTP. Reaction R02331 (128226509, 128238609), as in step 2 of module M00938.

Further reactions:
  ADP => AMP. ADP + H2O <=> AMP + Orthophosphate (R00122, EC 3.6.1.5). Catalysed by apyrase: 128211028.
  Adenine <=> AMP. AMP + Diphosphate <=> Adenine + 5-Phospho-alpha-D-ribose 1-diphosphate (R00190, EC 2.4.2.7). Catalysed by adenine phosphoribosyltransferase: 128244621.
  Hypoxanthine => IMP. IMP + Diphosphate <=> Hypoxanthine + 5-Phospho-alpha-D-ribose 1-diphosphate (R01132, EC 2.4.2.8). Catalysed by hypoxanthine phosphoribosyltransferase: 128229081.
  GDP => GMP. GDP + H2O <=> GMP + Orthophosphate (R00328, EC 3.6.1.5, 3.6.1.6). Catalysed by apyrase: 128211028; ectonucleoside triphosphate diphosphohydrolase 5/6: 128207132.
  GMP => IMP. IMP + Ammonia + NADP+ <=> GMP + NADPH + H+ (R01134, EC 1.7.1.7). Catalysed by GMP reductase: 128244929.
  dGMP => Deoxyguanosine. dGMP + H2O <=> Deoxyguanosine + Orthophosphate (R01968, EC 3.1.3.5, 3.1.3.89). Catalysed by 5'-deoxynucleotidase: 128206088; 5'-nucleotidase: 128238178.
  Deoxyguanosine <=> Guanine. Deoxyguanosine + Orthophosphate <=> Guanine + 2-Deoxy-D-ribose 1-phosphate (R01969, EC 2.4.2.1). Catalysed by purine-nucleoside phosphorylase: 128243371.
  Guanine => GMP. GMP + Diphosphate <=> Guanine + 5-Phospho-alpha-D-ribose 1-diphosphate (R01229, EC 2.4.2.8). Catalysed by hypoxanthine phosphoribosyltransferase: 128229081.
  dGMP <=> dGDP. ATP + dGMP <=> ADP + dGDP (R02090, EC 2.7.4.8). Catalysed by guanylate kinase: 128240709.
  CDP => CMP. CDP + H2O <=> CMP + Orthophosphate (R00514, EC 3.6.1.5). Catalysed by apyrase: 128211028.
  UMP => Uridine. UMP + H2O <=> Uridine + Orthophosphate (R00963, EC 3.1.3.5). Catalysed by 5'-nucleotidase: 128238178.
  Uridine => UMP. ATP + Uridine <=> ADP + UMP (R00964, EC 2.7.1.48). Catalysed by uridine kinase: 128212872.
  Uridine => UMP. GTP + Uridine <=> GDP + UMP (R00968, EC 2.7.1.48). Catalysed by uridine kinase: 128212872.
  Uridine <=> Uracil. Uridine + Orthophosphate <=> Uracil + alpha-D-Ribose 1-phosphate (R01876, EC 2.4.2.3). Catalysed by uridine phosphorylase: 128235065.
  CMP => Cytidine. CMP + H2O <=> Cytidine + Orthophosphate (R00511, EC 3.1.3.5). Catalysed by 5'-nucleotidase: 128238178.
  Cytidine => CMP. ATP + Cytidine <=> ADP + CMP (R00513, EC 2.7.1.48). Catalysed by uridine kinase: 128212872.
  CMP <=> CDP. ATP + CMP <=> ADP + CDP (R00512, EC 2.7.4.14). Catalysed by UMP-CMP kinase: 128214263; UMP-CMP kinase 2, mitochondrial: 128229809.
  Cytidine => CMP. GTP + Cytidine <=> GDP + CMP (R00517, EC 2.7.1.48). Catalysed by uridine kinase: 128212872.
  Cytidine => Uridine. Cytidine + H2O <=> Uridine + Ammonia (R01878, EC 3.5.4.5). Catalysed by cytidine deaminase: 128206124, 128246581.
  dCTP => dCMP. dCTP + H2O <=> dCMP + Diphosphate (R01668, EC 3.6.1.12). Catalysed by dCTP diphosphatase: 128232016.
  dCMP => dUMP. dCMP + H2O <=> dUMP + Ammonia (R01663, EC 3.5.4.12). Catalysed by dCMP deaminase: 128225545, 128226701, 128226760, 128228886.
  dUMP => dUDP. ATP + dUMP <=> ADP + dUDP (R02098, EC 2.7.4.9). Catalysed by dTMP kinase: 128219842.
  dUMP => Deoxyuridine. dUMP + H2O <=> Deoxyuridine + Orthophosphate (R02102, EC 3.1.3.5, 3.1.3.89). Catalysed by 5'-deoxynucleotidase: 128206088; 5'-nucleotidase: 128238178.
  Deoxyuridine => dUMP. ATP + Deoxyuridine <=> ADP + dUMP (R02099, EC 2.7.1.21). Catalysed by thymidine kinase: 128202961, 128207620, 128216492, 128224037.
  dCMP => Deoxycytidine. dCMP + H2O <=> Deoxycytidine + Orthophosphate (R01664, EC 3.1.3.5, 3.1.3.89). Catalysed by 5'-deoxynucleotidase: 128206088; 5'-nucleotidase: 128238178.
  dCMP <=> dCDP. ATP + dCMP <=> ADP + dCDP (R01665, EC 2.7.4.14). Catalysed by UMP-CMP kinase: 128214263; UMP-CMP kinase 2, mitochondrial: 128229809.
  Deoxycytidine => Deoxyuridine. Deoxycytidine + H2O <=> Deoxyuridine + Ammonia (R02485, EC 3.5.4.5). Catalysed by cytidine deaminase: 128206124, 128246581.
  dTMP => Thymidine. dTMP + H2O <=> Thymidine + Orthophosphate (R01569, EC 3.1.3.5, 3.1.3.89). Catalysed by 5'-deoxynucleotidase: 128206088; 5'-nucleotidase: 128238178.
  Thymidine => dTMP. ATP + Thymidine <=> ADP + dTMP (R01567, EC 2.7.1.21). Catalysed by thymidine kinase: 128202961, 128207620, 128216492, 128224037.
  dTDP => dTMP. dTDP + H2O <=> dTMP + Orthophosphate (R02092, EC 3.6.1.5). Catalysed by apyrase: 128211028.
  dTTP => dTDP. dTTP + H2O <=> dTDP + Orthophosphate (R02095, EC 3.6.1.5). Catalysed by apyrase: 128211028.
  Adenosine <=> Adenine. Adenosine + Orthophosphate <=> Adenine + alpha-D-Ribose 1-phosphate (R01561, EC 2.4.2.1). Catalysed by purine-nucleoside phosphorylase: 128243371.
  Xanthine => Xanthosine 5'-phosphate. Xanthosine 5'-phosphate + Diphosphate <=> Xanthine + 5-Phospho-alpha-D-ribose 1-diphosphate (R02142, EC 2.4.2.8). Catalysed by hypoxanthine phosphoribosyltransferase: 128229081.
  Xanthosine 5'-phosphate => Xanthosine. Xanthosine 5'-phosphate + H2O <=> Xanthosine + Orthophosphate (R02719, EC 3.1.3.5). Catalysed by 5'-nucleotidase: 128238178.
  Xanthosine <=> Xanthine. Xanthosine + Orthophosphate <=> Xanthine + alpha-D-Ribose 1-phosphate (R02297, EC 2.4.2.1). Catalysed by purine-nucleoside phosphorylase: 128243371.
  ATP => ADP. ATP + H2O <=> ADP + Orthophosphate (R00086, EC 3.6.1.15, 3.6.1.5). Catalysed by apyrase: 128211028; nucleoside-triphosphatase: 128208053.
  GTP => GDP. GTP + H2O <=> GDP + Orthophosphate (R00335, EC 3.6.1.5). Catalysed by apyrase: 128211028.
  UTP => UDP. UTP + H2O <=> UDP + Orthophosphate (R00159, EC 3.6.1.5). Catalysed by apyrase: 128211028.
  CTP => CDP. CTP + H2O <=> CDP + Orthophosphate (R00569, EC 3.6.1.5). Catalysed by apyrase: 128211028.
  XTP => Xanthosine 5'-phosphate. XTP + H2O <=> Xanthosine 5'-phosphate + Diphosphate (R02720, EC 3.6.1.66). Catalysed by XTP/dITP diphosphohydrolase: 128212993.
  dIDP <=> dITP. ATP + dIDP <=> ADP + dITP (R03530, EC 2.7.4.6). Catalysed by nucleoside-diphosphate kinase: 128226509; adenylate/nucleoside-diphosphate kinase: 128238609.
  dITP => 2'-Deoxyinosine 5'-phosphate. dITP + H2O <=> 2'-Deoxyinosine 5'-phosphate + Diphosphate (R03531, EC 3.6.1.66). Catalysed by XTP/dITP diphosphohydrolase: 128212993.
  2'-Deoxyinosine 5'-phosphate => Deoxyinosine. 2'-Deoxyinosine 5'-phosphate + H2O <=> Deoxyinosine + Orthophosphate (R12958, EC 3.1.3.5, 3.1.3.89). Catalysed by 5'-deoxynucleotidase: 128206088; 5'-nucleotidase: 128238178.
  Deoxyinosine <=> Hypoxanthine. Deoxyinosine + Orthophosphate <=> Hypoxanthine + 2-Deoxy-D-ribose 1-phosphate (R02748, EC 2.4.2.1). Catalysed by purine-nucleoside phosphorylase: 128243371.
  ITP => IDP. ITP + H2O <=> IDP + Orthophosphate (R00719, EC 3.6.1.5). Catalysed by apyrase: 128211028.
  IDP <=> ITP. ATP + IDP <=> ADP + ITP (R00722, EC 2.7.4.6). Catalysed by nucleoside-diphosphate kinase: 128226509; adenylate/nucleoside-diphosphate kinase: 128238609.
  IDP => IMP. IDP + H2O <=> IMP + Orthophosphate (R00961, EC 3.6.1.5, 3.6.1.6). Catalysed by apyrase: 128211028; ectonucleoside triphosphate diphosphohydrolase 5/6: 128207132.
  dAMP <=> dADP. ATP + dAMP <=> ADP + dADP (R01547, EC 2.7.4.3). Catalysed by adenylate kinase: 128229114; adenylate/nucleoside-diphosphate kinase: 128238609.
  dAMP => Deoxyadenosine. dAMP + H2O <=> Deoxyadenosine + Orthophosphate (R02088, EC 3.1.3.5, 3.1.3.89). Catalysed by 5'-deoxynucleotidase: 128206088; 5'-nucleotidase: 128238178.
  Deoxyadenosine => Deoxyinosine. Deoxyadenosine + H2O <=> Deoxyinosine + Ammonia (R02556, EC 3.5.4.4). Catalysed by adenosine deaminase CECR1: 128206967, 128209370.
  Deoxyadenosine <=> Adenine. Deoxyadenosine + Orthophosphate <=> Adenine + 2-Deoxy-D-ribose 1-phosphate (R02557, EC 2.4.2.1). Catalysed by purine-nucleoside phosphorylase: 128243371.

Modules complete in this genome:
  Adenine ribonucleotide biosynthesis, IMP => ADP,ATP (M00049)
  Guanine ribonucleotide biosynthesis, IMP => GDP,GTP (M00050)
  Pyrimidine ribonucleotide biosynthesis, UMP => UDP/UTP,CDP/CTP (M00052)
  Pyrimidine deoxyribonucleotide biosynthesis, UDP => dTTP (M00938)
  Guanine ribonucleotide degradation, GMP => Urate (M00959)
  Adenine ribonucleotide degradation, AMP => Urate (M00958)
